One subsystem of AGORA2 Escherichia coli 2875150, a genome-scale metabolic model of Escherichia coli 2875150, version 2.01: 3 reactions and 2 genes.

- CoA + 3-Oxoadipyl-CoA → Acetyl-CoA + Succinyl-CoA in the cytosol. 3-oxoadipyl-CoA thiolase (EC 2.3.1.174), no gene assigned.
- cis-1,2-dihydroxycyclohexa-3,5-diene-1-carboxylate + NAD+ → Catechol + CO2 + H+ + NADH in the cytosol. 1,2-dihydrodihydroxybenzoate dehydrogenase (EC 1.3.1.25), encoded by WP_001404776.1.
- Benzoylformate + H+ ⇌ Benzaldehyde + CO2 in the cytosol. benzoylformate carboxy-lyase, encoded by EC2875150_RS12875.

Genes: WP_001404776.1, EC2875150_RS12875

Subsystem: Benzoate degradation